Model Exported from COBRA Toolbox (davissineath/oncovirus-hpv): Cell Envelope Biosynthesis
Organism: an organism or community that the file does not name
10 reactions and 13 genes.
The model file names no subsystems; reactions are grouped by the subsystem or pathway that their identifiers have in BiGG, VMH, KEGG or MetaCyc, so a group may be only a fragment of its pathway.

- dTTP(4-) + alpha-D-glucose 1-phosphate(2-) + H+ => dTDP-alpha-D-glucose(2-) + diphosphate(3-) in the cytoplasm. glucose-1-phosphate thymidylyltransferase (EC 2.7.7.24), no gene assigned.
- dTDP-alpha-D-glucose(2-) => dTDP-4-dehydro-6-deoxy-alpha-D-glucose(2-) + H2O in the cytoplasm. dTDPglucose 4,6-dehydratase (EC 4.2.1.46), encoded by HGNC:20324.
- dTDP-4-dehydro-6-deoxy-alpha-D-glucose(2-) => dTDP-4-dehydro-6-deoxy-L-mannose(2-) in the cytoplasm. dTDP-4-dehydrorhamnose 3,5-epimerase (EC 5.1.3.13), no gene assigned.
- dTDP-4-dehydro-6-deoxy-L-mannose(2-) + 3 H+ + NADPH(4-) => dTDP-L-rhamnose + NADP(3-) in the cytoplasm. dTDP-4-dehydrorhamnose reductase (EC 1.1.1.133), no gene assigned.
- D-fructose 6-phosphate(2-) + L-glutamine => D-glucosamine 6-phosphate + L-glutamate(1-) in the cytoplasm. glutamine-fructose-6-phosphate transaminase (EC 2.6.1.16), encoded by HGNC:4241 or HGNC:4242.
- GDP(3-) + H+ + D-mannose 1-phosphate => GDP-alpha-D-mannose(2-) + phosphate in the cytoplasm. mannose-1-phosphate guanylyltransferase (GDP) (EC 2.7.7.22), encoded by HGNC:22923 or HGNC:22932.
- GDP-alpha-D-mannose(2-) => GDP-4-dehydro-6-deoxy-alpha-D-mannose(2-) + H2O in the cytoplasm. GDP-D-mannose dehydratase (EC 4.2.1.47), encoded by HGNC:4369.
- H2O + 1D-myo-inositol 1-phosphate(2-) => myo-inositol + phosphate in the cytoplasm. myo-inositol 1-phosphatase (EC 3.1.3.25), encoded by HGNC:6050 or HGNC:6051 or HGNC:7449 or HGNC:7450.
- 2-acetamido-2-deoxy-D-glucopyranose 1-phosphate + H+ + UTP(4-) => diphosphate(3-) + UDP-N-acetyl-alpha-D-glucosamine(2-) in the cytoplasm. UDP-N-acetylglucosamine diphosphorylase (EC 2.7.7.23), encoded by HGNC:12457 or HGNC:28082.
- H2O + 2 NAD(1-) + UDP-D-glucose(2-) => 3 H+ + 2 NADH(2-) + UDP-alpha-D-glucuronate(3-) in the cytoplasm. UDPglucose 6-dehydrogenase (EC 1.1.1.22), encoded by HGNC:12525.